De Novo Triacylglycerol Biosynthesis TG(i-22:0/a-17:0/i-15:0) (SMP0107910, PW108951)

Organism: Rattus norvegicus
Category: Metabolic

Description:
A triglyceride (TG, triacylglycerol, TAG, or triacylglyceride) is an ester derived from glycerol and three fatty acids. Triglycerides are the main constituents of body fat in humans and other animals, as well as vegetable fat. They are also present in the blood to enable the bidirectional transference of adipose fat and blood glucose from the liver, and are a major component of human skin oils (Wikipedia). De novo biosynthesis of triglycerides is also known as the phosphatidic acid pathway, and it is mainly associated with the liver and adipose tissue. All membrane-localized enzymes are coloured dark green in the image. First, dihydroxyacetone phosphate (or glycerone phosphate) from glycolysis is used by the cytosolic enzyme glycerol-3-phosphate dehydrogenase [NAD(+)] to synthesize sn-glycerol 3-phosphate. Second, the mitochondrial outer membrane enzyme glycerol-3-phosphate acyltransferase esterifies an acyl-group to the sn-1 position of sn-glycerol 3-phosphate to form 1-acyl-sn-glycerol 3-phosphate (lysophosphatidic acid or LPA). The next three steps are localized to the endoplasmic reticulum membrane. The enzyme 1-acyl-sn-glycerol-3-phosphate acyltransferase converts LPA into phosphatidic acid (1,2-diacyl-sn-glycerol 3-phosphate) by esterifying an acyl-group to the sn-2 position of the glycerol backbone. Next, magnesium-dependent phosphatidate phosphatase catalyzes the conversion of phosphatidic acid into diacylglycerol. Last, the enzyme diacylglycerol O-acyltransferase synthesizes triacylglycerol from diacylglycerol and a fatty acyl-CoA.

Proteins:
Glycerol-3-phosphate dehydrogenase [NAD(+)] (Gpd1l, D3ZAP9); Glycerol-3-phosphate acyltransferase 2, mitochondrial (Gpat2, D3ZI76); 1-acylglycerol-3-phosphate O-acyltransferase 1; Lipin 2; Diacylglycerol O-acyltransferase 1 (Dgat1, Q9ERM3)

Metabolites:
Anteisoheptadecanoyl-CoA; Coenzyme A; DG(i-22:0/a-17:0/0:0); Dihydroxyacetone phosphate; Glycerol 3-phosphate; Hydrogen Ion; Isodocosanoyl-CoA; Isopentadecanoyl-CoA; LPA(i-22:0/0:0); NAD; NADH; PA(i-22:0/a-17:0); Phosphate; TG(i-22:0/a-17:0/i-15:0); Water

Reactions:
1. NADH + Dihydroxyacetone phosphate + Hydrogen Ion => NAD + Glycerol 3-phosphate; catalyst: Glycerol-3-phosphate dehydrogenase [NAD(+)], cytoplasmic (Gpd1l)
2. Isodocosanoyl-CoA + Glycerol 3-phosphate => Coenzyme A + LPA(i-22:0/0:0); catalyst: Glycerol-3-phosphate acyltransferase 2, mitochondrial (Gpat2)
3. Transport: LPA(i-22:0/0:0) [Mitochondrial Outer Membrane] => LPA(i-22:0/0:0) [Endoplasmic Reticulum Membrane]
4. Anteisoheptadecanoyl-CoA + LPA(i-22:0/0:0) => Coenzyme A + PA(i-22:0/a-17:0); catalyst: 1-acylglycerol-3-phosphate O-acyltransferase 1
5. Water + PA(i-22:0/a-17:0) => DG(i-22:0/a-17:0/0:0) + Phosphate; catalyst: Lipin 2
6. DG(i-22:0/a-17:0/0:0) + Isopentadecanoyl-CoA => Coenzyme A + TG(i-22:0/a-17:0/i-15:0); catalyst: Diacylglycerol O-acyltransferase (Dgat1)

Linked pathways:
Glycolysis via Dihydroxyacetone phosphate